bin15.mdl (vicru93/Community-scale-metabolic-modelling-in-AD): Transport, Mitochondrial
Organism: an organism or community that the file does not name
6 reactions and 6 genes.
The model file names no subsystems; reactions are grouped by the subsystem or pathway that their identifiers have in BiGG, VMH, KEGG or MetaCyc, so a group may be only a fragment of its pathway.

1. Inorganic phosphate transporter (rxn05312_c0), EC 2.A.20.-.-
   Phosphate [cytosol] + H+ [cytosol] → Phosphate [extracellular space] + H+ [extracellular space]
   Genes: bin15.fa_assembly.RAST.CDS.125 and bin15.fa_assembly.RAST.CDS.125_mRNA

2. iron (II) transport via diffusion (extracellular to periplasm) (rxn08475_c0)
   Fe2+ [cytosol] ⇌ Fe2+ [extracellular space]
   Genes: bin15.fa_assembly.RAST.CDS.357 and bin15.fa_assembly.RAST.CDS.1472 and bin15.fa_assembly.RAST.CDS.1472_mRNA and bin15.fa_assembly.RAST.CDS.357_mRNA

3. pyruvate reversible transport via proton symport (rxn05469_c0)
   Pyruvate [extracellular space] + H+ [extracellular space] ⇌ Pyruvate [cytosol] + H+ [cytosol]

4. H2Ot5 (rxn05319_c0)
   H2O [extracellular space] ⇌ H2O [cytosol]

5. CO2 transporter via diffusion (rxn05467_c0)
   CO2 [extracellular space] ⇌ CO2 [cytosol]

6. CoA transporter (rxn10832_c0)
   CoA [extracellular space] → CoA [cytosol]